One subsystem of Lactobacillus delbrueckii subsp. bulgaricus strain LBB.B5 (Tjmoutinho/Lactobacillus), a genome-scale metabolic model of Lactobacillus delbrueckii subsp. bulgaricus: 17 reactions and 21 genes.
The model file names no subsystems; reactions are grouped by the subsystem or pathway that their identifiers have in BiGG, VMH, KEGG or MetaCyc, so a group may be only a fragment of its pathway.

1. ATP:oxaloacetate carboxy-lyase (transphosphorylating;phosphoenolpyruvate-forming), EC 4.1.1.49
   ATP + Oxaloacetate => ADP + CO2 + Phosphoenolpyruvate  (cytosol)
   Genes: 1585_._21_._peg_._303

2. ITP:oxaloacetate carboxy-lyase (adding ITP; phosphoenolpyruvate-forming), EC 4.1.1.32
   Oxaloacetate + ITP <=> CO2 + Phosphoenolpyruvate + IDP  (cytosol)
   Genes: 1585_._21_._peg_._769

3. ATP:pyruvate 2-O-phosphotransferase, EC 2.7.1.40
   ATP + Pyruvate <=> ADP + Phosphoenolpyruvate + H+  (cytosol)
   Genes: 1585_._21_._peg_._507

4. 2-phospho-D-glycerate hydro-lyase (phosphoenolpyruvate-forming), EC 4.2.1.11
   2-Phospho-D-glycerate <=> H2O + Phosphoenolpyruvate  (cytosol)
   Genes: 1585_._21_._peg_._697

5. Salicin 6-phosphate glucohydrolase, EC 3.2.1.86
   H2O + Salicin-6P => beta-D-Glucose 6-phosphate + Saligenin  (cytosol)
   Genes: (1585_._21_._peg_._1764 or 1585_._21_._peg_._590) or (1585_._21_._peg_._1764 or 1585_._21_._peg_._590)

6. beta-D-Glucose 6-phosphate ketol-isomerase, EC 5.3.1.9
   beta-D-Glucose 6-phosphate <=> D-fructose-6-phosphate  (cytosol)
   Genes: 1585_._21_._peg_._200

7. ATP:beta-D-glucose 6-phosphotransferase, EC 2.7.1.1, 2.7.1.2
   ATP + beta-D-Glucose <=> ADP + H+ + beta-D-Glucose 6-phosphate  (cytosol)
   Genes: 1585_._21_._peg_._737

8. alpha-D-Glucose 6-phosphate ketol-isomerase, EC 5.1.3.15, 5.3.1.9
   D-glucose-6-phosphate <=> beta-D-Glucose 6-phosphate  (cytosol)
   Genes: 1585_._21_._peg_._200

9. D-Glyceraldehyde-3-phosphate:NAD+ oxidoreductase(phosphorylating), EC 1.2.1.12, 1.2.1.59
   NAD + Phosphate + Glyceraldehyde3-phosphate <=> NADH + H+ + 1,3-Bisphospho-D-glycerate  (cytosol)
   Genes: 1585_._21_._peg_._144

10. ATP:3-phospho-D-glycerate 1-phosphotransferase, EC 2.7.2.3
   ATP + 3-Phosphoglycerate <=> ADP + 1,3-Bisphospho-D-glycerate  (cytosol)
   Genes: 1585_._21_._peg_._145

11. 3-phospho-D-glycerate 1,2-phosphomutase, EC 5.4.2.1, 5.4.2.4
   H+ + 1,3-Bisphospho-D-glycerate <=> DPG  (cytosol)
   Genes: 1585_._21_._peg_._1475

12. GTP:oxaloacetate carboxy-lyase (adding GTP;phosphoenolpyruvate-forming), EC 4.1.1.32
   Oxaloacetate + GTP => CO2 + GDP + Phosphoenolpyruvate  (cytosol)
   Genes: 1585_._21_._peg_._769

13. (S)-Lactate:NAD+ oxidoreductase, EC 1.1.1.27
   NAD + L-Lactate <=> NADH + Pyruvate + H+  (cytosol)
   Genes: (1585_._21_._peg_._1527 or 1585_._21_._peg_._738) or (1585_._21_._peg_._1527 or 1585_._21_._peg_._738)

14. D-glyceraldehyde-3-phosphate aldose-ketose-isomerase, EC 5.3.1.1
   Glyceraldehyde3-phosphate <=> Glycerone-phosphate  (cytosol)
   Genes: 1585_._21_._peg_._146

15. Arbutin 6-phosphate glucohydrolase, EC 3.2.1.86
   H2O + Arbutin-6P => Quinol + beta-D-Glucose 6-phosphate  (cytosol)
   Genes: (1585_._21_._peg_._1764 or 1585_._21_._peg_._590) or (1585_._21_._peg_._1764 or 1585_._21_._peg_._590)

16. 2-Phospho-D-glycerate 2,3-phosphomutase, EC 5.4.2.1, 5.4.2.11, 5.4.2.12
   2-Phospho-D-glycerate <=> 3-Phosphoglycerate  (cytosol)
   Genes: 1585_._21_._peg_._1073 or 1585_._21_._peg_._809 or 1585_._21_._peg_._825

17. Ethanol:NAD+ oxidoreductase, EC 1.1.1.1, 1.1.1.71
   NAD + Ethanol <=> NADH + H+ + Acetaldehyde  (cytosol)
   Genes: (1585_._21_._peg_._418 or 1585_._21_._peg_._653 or 1585_._21_._peg_._654 or 1585_._21_._peg_._655) or (1585_._21_._peg_._418 or 1585_._21_._peg_._653 or 1585_._21_._peg_._654 or 1585_._21_._peg_._655)

Genes: 1585_._21_._peg_._303, 1585_._21_._peg_._769, 1585_._21_._peg_._507, 1585_._21_._peg_._1764, 1585_._21_._peg_._590, 1585_._21_._peg_._144, 1585_._21_._peg_._200, 1585_._21_._peg_._1527, 1585_._21_._peg_._738, 1585_._21_._peg_._146, 1585_._21_._peg_._737, 1585_._21_._peg_._145, 1585_._21_._peg_._1073, 1585_._21_._peg_._809, 1585_._21_._peg_._825, 1585_._21_._peg_._418, 1585_._21_._peg_._653, 1585_._21_._peg_._654, 1585_._21_._peg_._655, 1585_._21_._peg_._697, 1585_._21_._peg_._1475

Subsystem: Glycolysis / Gluconeogenesis